Lactobacillus delbrueckii subsp. sunkii strain JCM 17838 (Tjmoutinho/Lactobacillus): Peptidoglycan biosynthesis
Organism: Lactobacillus delbrueckii subsp. allosunkii
7 reactions and 5 genes.
The model file names no subsystems; reactions are grouped by the subsystem or pathway that their identifiers have in BiGG, VMH, KEGG or MetaCyc, so a group may be only a fragment of its pathway.

1. UDP-N-acetylmuramoyl-L-alanyl-D-glutamate:L-lysine gamma-ligase (ADP-forming), EC 6.3.2.7
   ATP + L-Lysine + UDP-N-acetylmuramoyl-L-alanyl-D-glutamate <-> ADP + Phosphate + H+ + UDP-N-acetylmuramoyl-L-alanyl-D-glutamyl-L-lysine  (cytosol)
   Genes: 1050107_._4_._peg_._1315

2. Undecaprenyl-diphosphate phosphohydrolase, EC 3.6.1.27
   H2O + Bactoprenyl diphosphate -> Phosphate + 2 H+ + Undecaprenylphosphate  (cytosol)
   Genes: 1050107_._4_._peg_._539

3. UDPMurAc(oyl-L-Ala-D-gamma-Glu-L-Lys-D-Ala-D-Ala):undecaprenyl-phosphate phospho-N-acetylmuramoyl-pentapeptide-transferase, EC 2.7.8.13
   Undecaprenylphosphate + UDPMurAc(oyl-L-Ala-D-gamma-Glu-L-Lys-D-Ala-D-Ala) <-> UMP + MurAc(oyl-L-Ala-D-gamma-Glu-L-Lys-D-Ala-D-Ala)-diphospho- undecaprenol  (cytosol)
   Genes: 1050107_._4_._peg_._675

4. UDP-N-acetylmuramoyl-L-alanyl-gamma-D-glutamyl-meso-2,6-diaminopimeloyl-D-alanyl-D-alanine:undecaprenyl-phosphate phospho-N-acetylmuramoyl-pentapeptide-transferase, EC 2.7.8.13
   Undecaprenylphosphate + UDP-N-acetylmuramoyl-L-alanyl-D-glutamyl-6-carboxy-L-lysyl-D-alanyl- D-alanine <-> UMP + Undecaprenyl-diphospho-N-acetylmuramoyl-L-alanyl-D-glutamyl-meso-2-6-diaminopimeloyl-D-alanyl-D-alanine  (cytosol)
   Genes: 1050107_._4_._peg_._675

5. UDP-N-acetyl-D-glucosamine:undecaprenyl-diphospho-N-acetylmuramoyl-L-alanyl-gamma-D-glutamyl-meso-2,6-diaminopimeloyl-D-alanyl-D-alanine 4-beta-N-acetylglucosaminlytransferase, EC 2.4.1.227
   UDP-N-acetylglucosamine + Undecaprenyl-diphospho-N-acetylmuramoyl-L-alanyl-D-glutamyl-meso-2-6-diaminopimeloyl-D-alanyl-D-alanine <-> UDP + Undecaprenyl-diphospho-N-acetylmuramoyl--N-acetylglucosamine-L-ala-D-glu-meso-2-6-diaminopimeloyl-D-ala-D-ala  (cytosol)
   Genes: 1050107_._4_._peg_._677

6. UDP-N-acetyl-D-glucosamine:N-acetyl-alpha-D-muramyl(oyl-L-Ala-gamma-D-Glu-L-Lys-D-Ala-D-Ala)-diphosphoundecaprenol 4-beta-N-acetylglucosaminlytransferase, EC 2.4.1.227
   UDP-N-acetylglucosamine + MurAc(oyl-L-Ala-D-gamma-Glu-L-Lys-D-Ala-D-Ala)-diphospho- undecaprenol <-> UDP + Undecaprenyl-diphospho-N-acetylmuramoyl-(N-acetylglucosamine)-L-alanyl-gamma-D-glutamyl-L-lysyl-D-alanyl-D-alanine  (cytosol)
   Genes: 1050107_._4_._peg_._677

7. Undecaprenyl-diphospho-N-acetylmuramoyl-(N-acetylglucosamine)-L-alanyl-gamma-D-glutamyl-L-lysyl-D-alanyl-D-alanine:ammonia ligase (ADP-forming), EC 6.3.5.-
   ATP + NH3 + Undecaprenyl-diphospho-N-acetylmuramoyl-(N-acetylglucosamine)-L-alanyl-gamma-D-glutamyl-L-lysyl-D-alanyl-D-alanine -> ADP + Phosphate + H+ + Undecaprenyl-diphospho-N-acetylmuramoyl-(N-acetylglucosamine)-L-alanyl-D-isoglutaminyl-L-lysyl-D-alanyl-D-alanine  (cytosol)
   Genes: 1050107_._4_._peg_._1309

Genes: 1050107_._4_._peg_._677, 1050107_._4_._peg_._675, 1050107_._4_._peg_._1315, 1050107_._4_._peg_._1309, 1050107_._4_._peg_._539